Pathway: Selenocompound metabolism - Alteromonas macleodii Black Sea 11
KEGG pathway amk00450
Organism: Alteromonas macleodii Black Sea 11 (Prokaryotes > Bacteria > other Gammaproteobacteria > Alteromonas)
Derived from the reference map by orthology, which does not show that the pathway is active here.
Class: Metabolism > Metabolism of other amino acids

Reactions
- L-Selenocysteine => L-Alanine + Hydrogen selenide. L-Selenocysteine + Reduced acceptor <=> Hydrogen selenide + L-Alanine + Acceptor (R03599, EC 4.4.1.16). Catalysed by cysteine desulfurase / selenocysteine lyase: AMBLS11_12900.
- Selenate => Adenylyl selenate. ATP + Selenate <=> Diphosphate + Adenylyl selenate (R04929, EC 2.7.7.4). Catalysed by sulfate adenylyltransferase subunit 1: AMBLS11_05785; sulfate adenylyltransferase subunit 2: AMBLS11_05800.
- L-Selenocystathionine => Selenohomocysteine. L-Selenocystathionine + H2O <=> Selenohomocysteine + Ammonia + Pyruvate (R04941, EC 4.4.1.13). Catalysed by cysteine-S-conjugate beta-lyase: AMBLS11_09720, AMBLS11_14820.
- Selenohomocysteine => L-Selenomethionine. Selenohomocysteine + 5-Methyltetrahydropteroyltri-L-glutamate <=> L-Selenomethionine + Tetrahydropteroyltri-L-glutamate (R09365, EC 2.1.1.13, 2.1.1.14). Catalysed by 5-methyltetrahydrofolate--homocysteine methyltransferase: AMBLS11_05105; 5-methyltetrahydropteroyltriglutamate--homocysteine methyltransferase: AMBLS11_10750.
- L-Selenomethionine => Selenomethionyl-tRNA(Met). ATP + L-Selenomethionine + tRNA(Met) <=> AMP + Diphosphate + Selenomethionyl-tRNA(Met) (R04773, EC 6.1.1.10). Catalysed by methionyl-tRNA synthetase: metG (AMBLS11_11325).
- Selenite => Hydrogen selenide. Hydrogen selenide + 3 NADP+ + 3 H2O <=> Selenite + 3 NADPH + 5 H+ (R03596, EC 1.8.1.9). Catalysed by thioredoxin reductase (NADPH): AMBLS11_08395.
- Methylselenic acid => Methaneselenol. 2 NADPH + 2 H+ + Methylselenic acid <=> 2 NADP+ + 2 H2O + Methaneselenol (R09372, EC 1.8.1.9). Catalysed by thioredoxin reductase (NADPH): AMBLS11_08395.
